Cardiolipin Biosynthesis CL(20:0/20:4(5Z,8Z,11Z,14Z)/20:4(5Z,8Z,11Z,14Z)/22:0) (SMP0099958, PW100981)

Organism: Drosophila melanogaster
Category: Metabolite Pathway / Metabolic

Summary
Cardiolipin (CL) is an important component of the inner mitochondrial membrane where it constitutes about 20% of the total lipid composition. It is essential for the optimal function of numerous enzymes that are involved in mitochondrial energy metabolism (Wikipedia). Cardiolipin biosynthesis occurs mainly in the mitochondria, but there also exists an alternative synthesis route for CDP-diacylglycerol that takes place in the endoplasmic reticulum. This second route may supplement this pathway. All membrane-localized enzymes are coloured dark green in the image. First, dihydroxyacetone phosphate (or glycerone phosphate) from glycolysis is used by the cytosolic enzyme glycerol-3-phosphate dehydrogenase [NAD(+)] to synthesize sn-glycerol 3-phosphate. Second, the mitochondrial outer membrane enzyme glycerol-3-phosphate acyltransferase esterifies an acyl-group to the sn-1 position of sn-glycerol 3-phosphate to form 1-acyl-sn-glycerol 3-phosphate (lysophosphatidic acid or LPA). Third, the enzyme 1-acyl-sn-glycerol-3-phosphate acyltransferase converts LPA into phosphatidic acid (PA or 1,2-diacyl-sn-glycerol 3-phosphate) by esterifying an acyl-group to the sn-2 position of the glycerol backbone. PA is then transferred to the inner mitochondrial membrane to continue cardiolipin synthesis. Fourth, magnesium-dependent phosphatidate cytidylyltransferase catalyzes the conversion of PA into CDP-diacylglycerol. Fifth, CDP-diacylglycerol--glycerol-3-phosphate 3-phosphatidyltransferase synthesizes phosphatidylglycerophosphate (PGP). Sixth, phosphatidylglycerophosphatase and protein-tyrosine phosphatase dephosphorylates PGP to form phosphatidylglycerol (PG). Last, cardiolipin synthase catalyzes the synthesis of cardiolipin by transferring a phosphatidyl group from a second CDP-diacylglycerol to PG. It requires a divalent metal cation cofactor.

Steps
1. NADH + Dihydroxyacetone phosphate + Hydrogen Ion => NAD + Glycerol 3-phosphate; catalysed by Glycerol-3-phosphate dehydrogenase [NAD(+)], cytoplasmic (Gpdh)
2. Eicosanoyl-CoA + Glycerol 3-phosphate => Coenzyme A + LPA(20:0/0:0); catalysed by BcDNA.GH07066 (mino)
3. LPA(20:0/0:0) + Arachidonyl-CoA => Coenzyme A + PA(20:0/20:4(5Z,8Z,11Z,14Z)); catalysed by 1-acyl-sn-glycerol-3-phosphate acyltransferase (Agpat1)
4. Transport: PA(20:0/20:4(5Z,8Z,11Z,14Z)) [Mitochondrial Outer Membrane] => PA(20:0/20:4(5Z,8Z,11Z,14Z)) [Mitochondrial Inner Membrane]
5. PA(20:0/20:4(5Z,8Z,11Z,14Z)) + Cytidine triphosphate => Pyrophosphate + CDP-DG(20:0/20:4(5Z,8Z,11Z,14Z)); catalysed by Phosphatidate cytidylyltransferase (CdsA-RA); EC 2.7.7.41
6. CDP-DG(20:0/20:4(5Z,8Z,11Z,14Z)) + Glycerol 3-phosphate => Cytidine monophosphate + PGP(20:0/20:4(5Z,8Z,11Z,14Z)); catalysed by CDP-diacylglycerol--glycerol-3-phosphate 3-phosphatidyltransferase (PL D); EC 2.7.8.5
7. Water + PGP(20:0/20:4(5Z,8Z,11Z,14Z)) => PG(20:0/20:4(5Z,8Z,11Z,14Z)) + Phosphate; catalysed by Phosphatidylglycerophosphatase and protein-tyrosine phosphatase 1 (PTPMT1)
8. CDP-DG(20:4(5Z,8Z,11Z,14Z)/22:0) + PG(20:0/20:4(5Z,8Z,11Z,14Z)) => Cytidine monophosphate + CL(20:0/20:4(5Z,8Z,11Z,14Z)/20:4(5Z,8Z,11Z,14Z)/22:0); catalysed by Probable cardiolipin synthase (CMP-forming) (CLS)

Linked pathways
Glycolysis via Dihydroxyacetone phosphate

Proteins
Phosphatidate cytidylyltransferase (CdsA-RA, B6IDT4); BcDNA.GH07066 (mino, Q9Y137); 1-acyl-sn-glycerol-3-phosphate acyltransferase (Agpat1, Q9VYJ4); Glycerol-3-phosphate dehydrogenase [NAD(+)], cytoplasmic (Gpdh, Q9VML0); CDP-diacylglycerol--glycerol-3-phosphate 3-phosphatidyltransferase (PL D, Q9VE36); Phosphatidylglycerophosphatase and protein-tyrosine phosphatase 1 (PTPMT1, Q9VCI6); Probable cardiolipin synthase (CMP-forming) (CLS, Q9VBN4)

Metabolites
Arachidonyl-CoA; CDP-DG(20:0/20:4(5Z,8Z,11Z,14Z)); CDP-DG(20:4(5Z,8Z,11Z,14Z)/22:0); CL(20:0/20:4(5Z,8Z,11Z,14Z)/20:4(5Z,8Z,11Z,14Z)/22:0); Coenzyme A; Cytidine monophosphate; Cytidine triphosphate; Dihydroxyacetone phosphate; Eicosanoyl-CoA; Glycerol 3-phosphate; Hydrogen Ion; LPA(20:0/0:0); NAD; NADH; PA(20:0/20:4(5Z,8Z,11Z,14Z)); PG(20:0/20:4(5Z,8Z,11Z,14Z)); PGP(20:0/20:4(5Z,8Z,11Z,14Z)); Phosphate; Pyrophosphate; Water

References
PMID 21676256, PMID 22409430, PMID 21985965, PMID 10731132, PMID 12537568, PMID 12537572